CoA Catabolism in an organism that the file does not name
Subsystem of Published model iYO844, a genome-scale metabolic model of an organism that the file does not name. It holds 1 reaction and 1 gene.
The model file names no subsystems; reactions are grouped by the subsystem or pathway that their identifiers have in BiGG, VMH, KEGG or MetaCyc, so a group may be only a fragment of its pathway.

reaction | equation | compartment | EC | gene rule | PMID
PNTEH: Hydrolase Class ( RXN R02973) | h2o + ptth -> cysam + pnto-R | cytoplasm | 3.5.1.92 | BG11789 | -